Urea cycle in Acinetobacter calcoaceticus ANC 3680
Subsystem of AGORA2 Acinetobacter calcoaceticus ANC 3680, a genome-scale metabolic model of Acinetobacter calcoaceticus ANC 3680, version 2.01. It holds 10 reactions and 15 genes.

1. N-acetylglutamate synthase (ACGS), EC 2.3.1.1
   Acetyl-CoA + L-glutamate => N-acetyl-L-glutamate(2-) + CoA + H+  (cytosol)
   Genes: 1217653.3.2864_1.peg or 1217653.3.3747_19_1.peg or 1217653.3.3747_19_1.peg or 1217653.3.842_1.peg
   MetaNetX MNXR30582

2. Acetylornithine deacetylase, reversible (ACODAr), EC 3.5.1.14, 3.5.1.16
   N(2)-acetyl-L-ornithine + H2O <=> Acetate + Ornithine  (cytosol)
   Genes: 1217653.3.1099_14.peg or 1217653.3.1249_10.peg or 1217653.3.2163_8.peg or 1217653.3.3277_10.peg
   MetaNetX MNXR30607

3. Glycine Amidinotransferase, Cytosolic (GLYAMDTRc), EC 2.1.4.1
   L-arginine + Glycine <=> guanidinoacetic acid + Ornithine  (cytosol)
   Genes: WP_005039847.1 or F937_RS10435
   MetaNetX MNXR100312

4. ornithine carbamoyltransferase (OCBT), EC 2.1.3.3
   Carbamoyl phosphate + Ornithine <=> L-citrulline + H+ + phosphate  (cytosol)
   Genes: 1217653.3.2116_21.peg
   MetaNetX MNXR51003

5. L Citrulline N5 carbamoyldihydrolase (CITRHi)
   L-citrulline + H2O + 2 H+ => CO2 + Ammonium + Ornithine  (cytosol)
   Genes: F937_RS10540

6. Ornithine Decarboxylase (ORNDC), EC 4.1.1.17
   H+ + Ornithine => CO2 + Putrescine  (cytosol)
   Genes: WP_005038804.1 or F937_RS07380
   Rhea 22967; KEGG R00670; MetaNetX MNXR102209

7. Spermidine Synthase (SPMS), EC 2.5.1.16
   S-Adenosylmethioninamine + Putrescine => 5-Methylthioadenosine + H+ + Spermidine  (cytosol)
   KEGG R01920; MetaNetX MNXR95860

8. N-acetyl-g-glutamyl-phosphate reductase (AGPR), EC 1.2.1.38
   2-acetamido-5-oxopentanoate + NADP+ + phosphate <=> N-acetyl-L-gamma-glutamyl phosphate(3-) + H+ + NADPH  (cytosol)
   Genes: 1217653.3.3569_5.peg
   MetaNetX MNXR571

9. L-Glutamate 5-Semialdehyde Dehydratase (Spontaneous) (G5SADs)
   L-Glutamate 5-semialdehyde => 1-Pyrroline-5-carboxylate + H2O + H+  (cytosol)
   Rhea 28237; KEGG R03314; MetaNetX MNXR99897

10. L-Glutamine:Pyruvate Aminotransferase (r0156), EC 2.6.1.15
   L-glutamine + Pyruvate => 2-oxoglutaramate + L-alanine  (cytosol)
   Genes: WP_005038098.1
   KEGG R00576; MetaNetX MNXR105309

Genes: 1217653.3.2864_1.peg, 1217653.3.3747_19_1.peg, 1217653.3.842_1.peg, 1217653.3.1099_14.peg, 1217653.3.1249_10.peg, 1217653.3.2163_8.peg, 1217653.3.3277_10.peg, 1217653.3.3569_5.peg, F937_RS10540, WP_005039847.1, F937_RS10435, 1217653.3.2116_21.peg, WP_005038804.1, F937_RS07380, WP_005038098.1